One subsystem of Shewanella_pealeana_ATCC_700345_SEED_model (yw595/SEED), a genome-scale metabolic model of Shewanella pealeana ATCC 700345: 5 reactions and 4 genes.

reaction | equation | compartment | EC | gene rule | PMID
ATP:L-glutamate 5-phosphotransferase | ATP + L-Glutamate + H+ ⇌ ADP + L-Glutamyl 5-phosphate | cytosol | 2.7.2.11 | peg.3222 | -
L-Glutamate-5-semialdehyde:NADP+ 5-oxidoreductase (phosphorylationg) | NADPH + L-Glutamyl 5-phosphate → NADP + Phosphate + L-Glutamate5-semialdehyde | cytosol | 1.2.1.41 | peg.3221 | -
L-Proline:NAD+ 5-oxidoreductase | NAD + L-Proline ⇌ NADH + H+ + 1-Pyrroline-5-carboxylate | cytosol | 1.5.1.2 | peg.1169 | -
L-Proline:NADP+ 5-oxidoreductase | NADP + L-Proline ⇌ NADPH + H+ + 1-Pyrroline-5-carboxylate | cytosol | 1.5.1.2 | peg.1169 | -
L-Glutamate:NADP+ oxidoreductase (deaminating) | H2O + NADP + L-Glutamate ⇌ NADPH + NH3 + 2-Oxoglutarate + H+ | cytosol | 1.4.1.4 | peg.546 | -

Genes: peg.3222, peg.1169, peg.3221, peg.546

Subsystem: Proline Synthesis